One subsystem of AGORA2 Streptococcus pneumoniae 357, a genome-scale metabolic model of Streptococcus pneumoniae 357, version 2.01: 8 reactions and 7 genes.

1. 5aizc decarboxylase, EC 4.1.1.21
   5-amino-1-(5-phospho-D-ribosyl)imidazole-4-carboxylate + proton -> 5-amino-1-(5-phospho-D-ribosyl)imidazole + Carbon dioxide  (cytosol)
   Genes: (C944_RS18840 and C944_RS18835) or C944_RS18835 or C944_RS18840

2. Purine-Nucleoside Phosphorylase (Deoxyadenosine), EC 2.4.2.1
   2-deoxyadenosine + hydrogenphosphate <-> 2-Deoxy-D-ribose 1-phosphate + Adenine  (cytosol)
   Genes: C944_RS21160 or C944_RS21140

3. Purine-Nucleoside Phosphorylase (Deoxyguanosine), EC 2.4.2.1, 2.4.2.4
   Deoxyguanosine + hydrogenphosphate <-> 2-Deoxy-D-ribose 1-phosphate + Guanine  (cytosol)
   Genes: C944_RS21140 or C944_RS21160

4. Purine-Nucleoside Phosphorylase (Deoxyinosine), EC 2.4.2.1, 2.4.2.4
   Deoxyinosine + hydrogenphosphate <-> 2-Deoxy-D-ribose 1-phosphate + Hypoxanthine  (cytosol)
   Genes: C944_RS21140 or C944_RS21160

5. Purine-Nucleoside Phosphorylase (Inosine), EC 2.4.2.1, 2.4.2.15
   Inosine + hydrogenphosphate <-> Hypoxanthine + alpha-D-Ribose 1-phosphate  (cytosol)
   Genes: C944_RS21140 or C944_RS21160

6. Purine-Nucleoside Phosphorylase (Guanosine), EC 2.4.2.1, 2.4.2.15
   Guanosine + hydrogenphosphate <-> Guanine + alpha-D-Ribose 1-phosphate  (cytosol)
   Genes: C944_RS21140 or C944_RS21160

7. xanthine phosphoribosyltransferase, EC 2.4.2.22, 2.4.2.8
   5-Phospho-alpha-D-ribose 1-diphosphate + Xanthine -> Diphosphate + Xanthosine 5-phosphate  (cytosol)
   Genes: 1238422.3.208.peg

8. Xanthine phosphoribosyltransferase, reversible, EC 2.4.2.22, 2.4.2.8
   Diphosphate + Xanthosine 5-phosphate <-> 5-Phospho-alpha-D-ribose 1-diphosphate + Xanthine  (cytosol)
   Genes: C944_RS18415 or C944_RS14380

Subsystem: Purine catabolism